Organism: Bos taurus
Category: Metabolite Pathway / Metabolic
Propagated by homology from SMP0021125

Summary
A triglyceride (TG, triacylglycerol, TAG, or triacylglyceride) is an ester derived from glycerol and three fatty acids. Triglycerides are the main constituents of body fat in humans and other animals, as well as vegetable fat. They are also present in the blood to enable the bidirectional transference of adipose fat and blood glucose from the liver, and are a major component of human skin oils. (Wikipedia) De novo biosynthesis of triglycerides is also known as the phosphatidic acid pathway, and it is mainly associated with the liver and adipose tissue. All membrane-localized enzymes are coloured dark green in the image. First, dihydroxyacetone phosphate (or glycerone phosphate) from glycolysis is used by the cytosolic enzyme glycerol-3-phosphate dehydrogenase [NAD(+)] to synthesize sn-glycerol 3-phosphate. Second, the mitochondrial outer membrane enzyme glycerol-3-phosphate acyltransferase esterifies an acyl-group to the sn-1 position of sn-glycerol 3-phosphate to form 1-acyl-sn-glycerol 3-phosphate (lysophosphatidic acid or LPA). The next three steps are localized to the endoplasmic reticulum membrane. The enzyme 1-acyl-sn-glycerol-3-phosphate acyltransferase converts LPA into phosphatidic acid (1,2-diacyl-sn-glycerol 3-phosphate) by esterifying an acyl-group to the sn-2 position of the glycerol backbone. Next, magnesium-dependent phosphatidate phosphatase catalyzes the conversion of phosphatidic acid into diacylglycerol. Last, the enzyme diacylglycerol O-acyltransferase synthesizes triacylglycerol from diacylglycerol and a fatty acyl-CoA.

Proteins
Glycerol-3-phosphate dehydrogenase [NAD(+)], cytoplasmic (GPD1, Q5EA88)

Metabolites
Coenzyme A; DG(14:1(9Z)/20:5(5Z,8Z,11Z,14Z,17Z)/0:0); Dihydroxyacetone phosphate; Eicosapentaenoyl-CoA; Glycerol 3-phosphate; Hydrogen Ion; LysoPA(14:1(9Z)/0:0); Meadoyl-CoA; Myristoleoyl-CoA; NAD; NADH; PA(14:1(9Z)/20:5(5Z,8Z,11Z,14Z,17Z)); Phosphate; TG(14:1(9Z)/20:5(5Z,8Z,11Z,14Z,17Z)/20:3(5Z,8Z,11Z)); Water

Reactions among these elements
1. Dihydroxyacetone phosphate + NADH => Glycerol 3-phosphate + NAD; catalyst: Glycerol-3-phosphate dehydrogenase [NAD(+)], cytoplasmic (GPD1)
2. Myristoleoyl-CoA + Glycerol 3-phosphate => Coenzyme A + LysoPA(14:1(9Z)/0:0); catalyst: Glycerol-3-phosphate acyltransferase (GNPAT)
3. LysoPA(14:1(9Z)/0:0) + Eicosapentaenoyl-CoA => Coenzyme A + PA(14:1(9Z)/20:5(5Z,8Z,11Z,14Z,17Z)); catalyst: 1-Acyl-sn-glycerol-3-phosphate acyltransferase (AGPAT1)
4. PA(14:1(9Z)/20:5(5Z,8Z,11Z,14Z,17Z)) + Water => DG(14:1(9Z)/20:5(5Z,8Z,11Z,14Z,17Z)/0:0) + Phosphate; catalyst: Phosphatidate phosphatase
5. DG(14:1(9Z)/20:5(5Z,8Z,11Z,14Z,17Z)/0:0) + Meadoyl-CoA => TG(14:1(9Z)/20:5(5Z,8Z,11Z,14Z,17Z)/20:3(5Z,8Z,11Z)) + Coenzyme A; catalyst: Diacylglycerol O-acyltransferase

References
PMID 16305752, PMID 16276094, PMID 11860120, PMID 19393038, PMID 11827942, PMID 12077321

Pathway: De Novo Triacylglycerol Biosynthesis TG(14:1(9Z)/20:5(5Z,8Z,11Z,14Z,17Z)/20:3(5Z,8Z,11Z)) (SMP0154376)